Cardiolipin Biosynthesis CL(14:0/15:0/a-15:0/16:0) (SMP0199489, PW201182)

Organism: Homo sapiens
Category: Metabolite Pathway / Metabolic

Reactions among these elements:
1. Dihydroxyacetone phosphate + NADH => Glycerol 3-phosphate + NAD; enzyme: Glycerol-3-phosphate dehydrogenase [NAD(+)], cytoplasmic (GPD1)
2. CDP-DG(14:0/15:0) + Glycerol 3-phosphate => PGP(14:0/15:0) + Cytidine monophosphate; enzyme: CDP-diacylglycerol--glycerol-3-phosphate 3-phosphatidyltransferase, mitochondrial
3. Tetradecanoyl-CoA  + Glycerol 3-phosphate => Coenzyme A + LysoPA(14:0/0:0); enzyme: Glycerol-3-phosphate acyltransferase (GPAM), glycerol-3-phosphate acyltransferase
4. LysoPA(14:0/0:0) + Pentadecanoyl-CoA => Coenzyme A + PA(14:0/15:0); enzyme: 1-Acyl-sn-glycerol-3-phosphate acyltransferase epsilon

Proteins:
Glycerol-3-phosphate dehydrogenase [NAD(+)], cytoplasmic (GPD1, P21695); 1-Acyl-sn-glycerol-3-phosphate acyltransferase epsilon (AGPAT5, Q9NUQ2); Phosphatidate cytidylyltransferase 2 (CDS2, O95674); CDP-diacylglycerol--glycerol-3-phosphate 3-phosphatidyltransferase, mitochondrial (PGS1, Q32NB8); Phosphatidylglycerophosphatase and protein-tyrosine phosphatase 1 (PTPMT1, Q8WUK0); Cardiolipin synthase (CRLS1, Q9UJA2); Glycerol-3-phosphate acyltransferase

Genes in the diagram:
GPAM

Metabolites:
CDP-DG(14:0/15:0); Coenzyme A; Cytidine monophosphate; Cytidine triphosphate; Dihydroxyacetone phosphate; Glycerol 3-phosphate; Hydrogen Ion; LysoPA(14:0/0:0); NAD; NADH; PA(14:0/15:0); Pentadecanoyl-CoA; PG(16:0/16:0); PGP(14:0/15:0); Phosphate; Pyrophosphate; Tetradecanoyl-CoA ; Water

Summary:
Cardiolipin (CL) is an important component of the inner mitochondrial membrane where it constitutes about 20% of the total lipid composition. It is essential for the optimal function of numerous enzymes that are involved in mitochondrial energy metabolism (Wikipedia). Cardiolipin biosynthesis occurs mainly in the mitochondria, but there also exists an alternative synthesis route for CDP-diacylglycerol that takes place in the endoplasmic reticulum. This second route may supplement this pathway. All membrane-localized enzymes are coloured dark green in the image. First, dihydroxyacetone phosphate (or glycerone phosphate) from glycolysis is used by the cytosolic enzyme glycerol-3-phosphate dehydrogenase [NAD(+)] to synthesize sn-glycerol 3-phosphate. Second, the mitochondrial outer membrane enzyme glycerol-3-phosphate acyltransferase esterifies an acyl-group to the sn-1 position of sn-glycerol 3-phosphate to form 1-acyl-sn-glycerol 3-phosphate (lysophosphatidic acid or LPA). Third, the enzyme 1-acyl-sn-glycerol-3-phosphate acyltransferase converts LPA into phosphatidic acid (PA or 1,2-diacyl-sn-glycerol 3-phosphate) by esterifying an acyl-group to the sn-2 position of the glycerol backbone. PA is then transferred to the inner mitochondrial membrane to continue cardiolipin synthesis. Fourth, magnesium-dependent phosphatidate cytidylyltransferase catalyzes the conversion of PA into CDP-diacylglycerol. Fifth, CDP-diacylglycerol--glycerol-3-phosphate 3-phosphatidyltransferase synthesizes phosphatidylglycerophosphate (PGP). Sixth, phosphatidylglycerophosphatase and protein-tyrosine phosphatase dephosphorylates PGP to form phosphatidylglycerol (PG). Last, cardiolipin synthase catalyzes the synthesis of cardiolipin by transferring a phosphatidyl group from a second CDP-diacylglycerol to PG. It requires a divalent metal cation cofactor.

References:
PMID 16678169, PMID 21173190, PMID 22409430, PMID 18238778, PMID 24549054, PMID 7772607, PMID 14702039, PMID 17974005